AGORA2 Enterococcus faecium E3548: Ascorbate and aldarate metabolism
Organism: Enterococcus faecium E3548
3 reactions and 3 genes.

- L-ascorbate-6-phosphate + H2O -> 3-keto-L-gulonate-6-phosphate + H+ in the cytosol. L-ascorbate 6-phosphate lactonase (EC 3.1.1.-), encoded by OKS_RS05845.
- D-glucarate(2-) -> 5-Dehydro-4-deoxy-D-glucarate + H2O in the cytosol. glucarate dehydratase (EC 4.2.1.40), encoded by OKS_RS08790 or OKS_RS08800.
- D-glucarate(2-) -> 2-Dehydro-3-deoxy-D-glucarate + H2O in the cytosol. D-glucarate hydro-lyase (EC 4.2.1.40), encoded by OKS_RS08790 or OKS_RS08800.

Genes: OKS_RS05845, OKS_RS08790, OKS_RS08800